GCF_001423465 (apachecolab/GEM-Generation-Pipeline): Transport, solvent extrusion
Organism: an organism or community that the file does not name
17 reactions and 13 genes.
The model file names no subsystems; reactions are grouped by the subsystem or pathway that their identifiers have in BiGG, VMH, KEGG or MetaCyc, so a group may be only a fragment of its pathway.

reaction | equation | compartment | EC | gene rule | PMID
APCt5: Ampicilin  transport out via proton antiport TtgABC system  cytoplasmexternal | Ampicillin [cytosol] + H+ [periplasm] => Ampicillin [extracellular space] + H+ [cytosol] | several | - | (WP_049860586.1 and WP_049860588.1 and WP_056845025.1) or (WP_056845097.1 and WP_056845098.1 and WP_056845099.1) | -
APCt6: Ampicilin  transport out via proton antiport TtgABC system  periplasmexternal | Ampicillin [periplasm] + H+ [periplasm] => Ampicillin [extracellular space] + H+ [cytosol] | several | - | (WP_049860586.1 and WP_049860588.1 and WP_056845025.1) or (WP_056845097.1 and WP_056845098.1 and WP_056845099.1) | -
CMt2ex: Chloramphenicol extrusion | Chloramphenicol [cytosol] + H+ [periplasm] => Chloramphenicol [extracellular space] + H+ [cytosol] | several | - | (WP_049860586.1 and WP_049860588.1 and WP_056845025.1) or (WP_056845097.1 and WP_056845098.1 and WP_056845099.1) | -
FALDep: Formaldehyde extrusion pump | Formaldehyde [cytosol] + H+ [periplasm] => Formaldehyde [extracellular space] + H+ [cytosol] | several | - | WP_049859919.1 and WP_056842268.1 and WP_056842269.1 | -
FALDtpp2: Formaldehyde extrusion  pp | Formaldehyde [cytosol] + H+ [periplasm] => Formaldehyde [periplasm] + H+ [cytosol] | several | - | WP_056842957.1 or WP_056843645.1 | -
IND3ACtpp: Indole 3 acetic acid export  periplasm | H+ [periplasm] + Indole 3 acetate [cytosol] => H+ [cytosol] + Indole 3 acetate [periplasm] | several | - | WP_049860558.1 | -
INDOLEt5: Indole transport out via proton antiport  cytosolexternal | H+ [periplasm] + Indole [cytosol] => H+ [cytosol] + Indole [extracellular space] | several | - | (WP_049860586.1 and WP_049860588.1 and WP_056845025.1) or (WP_056845097.1 and WP_056845098.1 and WP_056845099.1) | -
INDOLEt6: Indole transport out via proton antiport  periplasmexternal | H+ [periplasm] + Indole [periplasm] => H+ [cytosol] + Indole [extracellular space] | several | - | (WP_049860586.1 and WP_049860588.1 and WP_056845025.1) or (WP_056845097.1 and WP_056845098.1 and WP_056845099.1) | -
MXYLt5: M xylene  transport out via proton antiport  cytosolexternal | H+ [periplasm] + M-Xylene [cytosol] => H+ [cytosol] + M-Xylene [extracellular space] | several | - | (WP_049860586.1 and WP_049860588.1 and WP_056845025.1) or (WP_056845097.1 and WP_056845098.1 and WP_056845099.1) | -
MXYLt6: M xylene transport out via proton antiport  periplasmexternal | H+ [periplasm] + M-Xylene [periplasm] => H+ [cytosol] + M-Xylene [extracellular space] | several | - | (WP_049860586.1 and WP_049860588.1 and WP_056845025.1) or (WP_056845097.1 and WP_056845098.1 and WP_056845099.1) | -
PXYLt5: P xylene  transport out via proton antiport  cytosolexternal | H+ [periplasm] + P-methyltoluene [cytosol] => H+ [cytosol] + P-methyltoluene [extracellular space] | several | - | (WP_049860586.1 and WP_049860588.1 and WP_056845025.1) or (WP_056845097.1 and WP_056845098.1 and WP_056845099.1) | -
PXYLt6: P xylene transport out via proton antiport  periplasmexternal | H+ [periplasm] + P-methyltoluene [periplasm] => H+ [cytosol] + P-methyltoluene [extracellular space] | several | - | (WP_049860586.1 and WP_049860588.1 and WP_056845025.1) or (WP_056845097.1 and WP_056845098.1 and WP_056845099.1) | -
TOLt5: Toluene  transport out via proton antiport  cytosolexternal | H+ [periplasm] + Toluene [cytosol] => H+ [cytosol] + Toluene [extracellular space] | several | - | (WP_049860586.1 and WP_049860588.1 and WP_056845025.1) or (WP_056845097.1 and WP_056845098.1 and WP_056845099.1) | -
TOLt7: Toluene  transport out via proton antiport  cytosolperiplasm | H+ [periplasm] + Toluene [cytosol] => H+ [cytosol] + Toluene [periplasm] | several | - | WP_056844318.1 | -
TOLt6: Toluene transport out via proton antiport  periplasmexternal | H+ [periplasm] + Toluene [periplasm] => H+ [cytosol] + Toluene [extracellular space] | several | - | (WP_049860586.1 and WP_049860588.1 and WP_056845025.1) or (WP_056845097.1 and WP_056845098.1 and WP_056845099.1) | -
TTRCYCt5: Tetracycline transport via TtgABC  system | H+ [periplasm] + Tetracycline [cytosol] => H+ [cytosol] + Tetracycline [extracellular space] | several | - | (WP_049860586.1 and WP_049860588.1 and WP_056845025.1) or (WP_056845097.1 and WP_056845098.1 and WP_056845099.1) | -
TTRCYCt7pp: Tetracycline Efflux  MSF | H+ [periplasm] + Tetracycline [cytosol] => H+ [cytosol] + Tetracycline [periplasm] | several | - | WP_056844318.1 | -

Genes: WP_049860586.1, WP_049860588.1, WP_056845025.1, WP_056845097.1, WP_056845098.1, WP_056845099.1, WP_049859919.1, WP_056842268.1, WP_056842269.1, WP_056842957.1, WP_056843645.1, WP_049860558.1, WP_056844318.1